allOutput (diCenzo-GC/S_meliloti_pSymA_swapping): Starch and sucrose metabolism
Organism: an organism or community that the file does not name
10 reactions and 8 genes.
The model file names no subsystems; reactions are grouped by the subsystem or pathway that their identifiers have in BiGG, VMH, KEGG or MetaCyc, so a group may be only a fragment of its pathway.

reaction | equation | compartment | EC | gene rule | PMID
cellobiose glucohydrolase | H2O + CELB <-> 2 beta-D-Glucose | cytosol | 3.2.1.21 | Annotated_BL225C.CDS.9853 | -
gentiobiose glucohydrolase | H2O + Gentiobiose <-> 2 beta-D-Glucose | cytosol | 3.2.1.21 | Annotated_BL225C.CDS.9853 | -
salicin glucohydrolase | H2O + Salicin <-> beta-D-Glucose + SALC | cytosol | 3.2.1.21 | Annotated_BL225C.CDS.9853 | -
alpha D Glucoside glucohydrolase maltose | H2O + Maltose -> 2 D-Glucose | cytosol | 3.2.1.20 | Annotated_BL225C.CDS.9364 or Annotated_BL225C.CDS.7450 | -
alpha D Glucoside glucohydrolase sucrose | H2O + Sucrose -> D-Glucose + D-Fructose | cytosol | 3.2.1.20 | Annotated_BL225C.CDS.9364 or Annotated_BL225C.CDS.7450 | -
UDP-D-glucuronate carboxy-lyase | H+ + UDPglucuronate <-> CO2 + UDP-xylose | cytosol | 4.1.1.35 | Annotated_BL225C.CDS.12933 | -
Trehalose-6-phosphate phosphohydrolase | H2O + Trehalose 6-phosphate -> H+ + Phosphate + TRHL | cytosol | 3.1.3.12 | unknown gene | -
Maltose alpha-D-glucosylmutase | Maltose <-> TRHL | cytosol | 5.4.99.16 | Annotated_BL225C.CDS.13274 | -
ATP:alpha-D-glucose-1-phosphate adenyltransferase | ATP + Glucose-1-phosphate <-> PPi + ADPglucose | cytosol | 2.7.7.27 | Annotated_BL225C.CDS.9807 | -
CTP:D-glucose-1-phosphate cytidylyltransferase | Glucose-1-phosphate + CTP <-> PPi + CDP-glucose | cytosol | 2.7.7.33 | Annotated_BL225C.CDS.13688 or Annotated_BL225C.CDS.12741 | -

Genes: Annotated_BL225C.CDS.9853, Annotated_BL225C.CDS.9364, Annotated_BL225C.CDS.7450, Annotated_BL225C.CDS.12933, Annotated_BL225C.CDS.9807, Annotated_BL225C.CDS.13688, Annotated_BL225C.CDS.12741, Annotated_BL225C.CDS.13274